EMBL GEMs Lactobacillus ruminis ATCC 27782: Glycerophospholipid metabolism
Organism: Lactobacillus ruminis ATCC 27782
93 reactions and 11 genes.
The model file names no subsystems; reactions are grouped by the subsystem or pathway that their identifiers have in BiGG, VMH, KEGG or MetaCyc, so a group may be only a fragment of its pathway.

1. Acyl-(acyl carrier protein):phosphate acyltransferase (C12:0) (ACPPAT120)
   Dodecanoyl-ACP (n-C12:0ACP) + H+ + Phosphate -> Acyl carrier protein + Dodecanoly-phosphate (n-C12:0)  (cytosol)
   Genes: plsX [WP_041820009_1]

2. Acyl-phosphate:glycerol-3-phosphate acyltransferase (C12:0) (APG3PAT120)
   Dodecanoly-phosphate (n-C12:0) + Glycerol 3-phosphate -> 1-dodecanoyl-sn-glycerol 3-phosphate + H+ + Phosphate  (cytosol)
   Genes: WP_003693918.1

3. 1-tetradecanoyl-sn-glycerol 3-phosphate O-acyltransferase (n-C12:0) (AGPAT120), EC 2.3.1.51
   1-dodecanoyl-sn-glycerol 3-phosphate + Dodecanoyl-ACP (n-C12:0ACP) -> Acyl carrier protein + 1,2-didodecanoyl-sn-glycerol 3-phosphate  (cytosol)

4. CDP-diacylglycerol synthetase (n-C12:0) (DASYN120), EC 2.7.7.41
   CTP + H+ + 1,2-didodecanoyl-sn-glycerol 3-phosphate -> CDP-1,2-didodecanoylglycerol + Diphosphate  (cytosol)
   Genes: LRC_RS07275 [WP_014073811_1]

5. CDP-Diacylglycerol pyrophostatase (n-C12:0) (CDAPPA120), EC 3.6.1.26
   CDP-1,2-didodecanoylglycerol + H2O -> CMP + 2 H+ + 1,2-didodecanoyl-sn-glycerol 3-phosphate  (cytosol)

6. Phosphatidylglycerol synthase (n-C12:0) (PGSA120), EC 2.7.8.5
   CDP-1,2-didodecanoylglycerol + Glycerol 3-phosphate -> CMP + H+ + Phosphatidylglycerophosphate (didodecanoyl, n-C12:0)  (cytosol)

7. Phosphatidylglycerol phosphate phosphatase (n-C14:0) (PGPP120), EC 3.1.3.27
   H2O + Phosphatidylglycerophosphate (didodecanoyl, n-C12:0) -> Phosphatidylglycerol (didodecanoyl, n-C12:0) + Phosphate  (cytosol)

8. Acylphosphatase (C12:0) (APH120)
   Dodecanoly-phosphate (n-C12:0) + H2O -> Dodecanoate (n-C12:0) + 2 H+ + Phosphate  (cytosol)
   Genes: LRC_RS07170 [WP_014073792_1]

9. 2-acyl-glycerophospho-ethanolamine acyltransferase (n-C12:0) (2AGPEAT120)
   2-Acyl-sn-glycero-3-phosphoethanolamine (n-C12:0) + ATP + Dodecanoate (n-C12:0) -> AMP + Phosphatidylethanolamine (didodecanoyl, n-C12:0) + Diphosphate  (cytosol)

10. 2-acyl-glycerophospho-glycerol acyltransferase (n-C12:0) (2AGPGAT120)
   2-Acyl-sn-glycero-3-phosphoglycerol (n-C12:0) + ATP + Dodecanoate (n-C12:0) -> AMP + Phosphatidylglycerol (didodecanoyl, n-C12:0) + Diphosphate  (cytosol)

11. Acyl-(acyl carrier protein):phosphate acyltransferase (C14:0) (ACPPAT140)
   H+ + Myristoyl-ACP (n-C14:0ACP) + Phosphate -> Acyl carrier protein + Tetradecanoyl-phosphate (n-C14:0)  (cytosol)
   Genes: plsX [WP_041820009_1]

12. Acyl-phosphate:glycerol-3-phosphate acyltransferase (C14:0) (APG3PAT140)
   Glycerol 3-phosphate + Tetradecanoyl-phosphate (n-C14:0) -> 1-tetradecanoyl-sn-glycerol 3-phosphate + H+ + Phosphate  (cytosol)
   Genes: WP_003693918.1

13. 1-tetradecanoyl-sn-glycerol 3-phosphate O-acyltransferase (n-C14:0) (AGPAT140), EC 2.3.1.51
   1-tetradecanoyl-sn-glycerol 3-phosphate + Myristoyl-ACP (n-C14:0ACP) -> Acyl carrier protein + 1,2-ditetradecanoyl-sn-glycerol 3-phosphate  (cytosol)

14. CDP-diacylglycerol synthetase (n-C14:0) (DASYN140), EC 2.7.7.41
   CTP + H+ + 1,2-ditetradecanoyl-sn-glycerol 3-phosphate -> CDP-1,2-ditetradecanoylglycerol + Diphosphate  (cytosol)
   Genes: LRC_RS07275 [WP_014073811_1]

15. Phosphatidylserine syntase (n-C14:0) (PSSA140)
   CDP-1,2-ditetradecanoylglycerol + L-Serine -> CMP + H+ + Phosphatidylserine (ditetradecanoyl, n-C14:0)  (cytosol)

16. Phosphatidylserine decarboxylase (n-C14:0) (PSD140)
   H+ + Phosphatidylserine (ditetradecanoyl, n-C14:0) -> CO2 + Phosphatidylethanolamine (ditetradecanoyl, n-C14:0)  (cytosol)

17. Acyl-(acyl carrier protein):phosphate acyltransferase (C14:1) (ACPPAT141)
   H+ + Phosphate + Cis-tetradec-7-enoyl-[acyl-carrier protein] (n-C14:1) -> Acyl carrier protein + Tetradecanoyl-phosphate (n-C14:1)  (cytosol)
   Genes: plsX [WP_041820009_1]

18. Acyl-phosphate:glycerol-3-phosphate acyltransferase (C14:1) (APG3PAT141)
   Glycerol 3-phosphate + Tetradecanoyl-phosphate (n-C14:1) -> 1-tetradec-7-enoyl-sn-glycerol 3-phosphate + H+ + Phosphate  (cytosol)
   Genes: WP_003693918.1

19. 1-tetradec-7-enoyl-sn-glycerol 3-phosphate O-acyltransferase (n-C14:1) (AGPAT141), EC 2.3.1.51
   1-tetradec-7-enoyl-sn-glycerol 3-phosphate + Cis-tetradec-7-enoyl-[acyl-carrier protein] (n-C14:1) -> Acyl carrier protein + 1,2-ditetradec-7-enoyl-sn-glycerol 3-phosphate  (cytosol)

20. Acyl-(acyl carrier protein):phosphate acyltransferase (C16:0) (ACPPAT160)
   H+ + Palmitoyl-ACP (n-C16:0ACP) + Phosphate -> Acyl carrier protein + Hexadecanoyl-phosphate (n-C16:0)  (cytosol)
   Genes: plsX [WP_041820009_1]

21. Acyl-phosphate:glycerol-3-phosphate acyltransferase (C16:0) (APG3PAT160)
   Glycerol 3-phosphate + Hexadecanoyl-phosphate (n-C16:0) -> 1-hexadecanoyl-sn-glycerol 3-phosphate + H+ + Phosphate  (cytosol)
   Genes: WP_003693918.1

22. 1-hexadecanoyl-sn-glycerol 3-phosphate O-acyltransferase (n-C16:0) (AGPAT160), EC 2.3.1.51
   1-hexadecanoyl-sn-glycerol 3-phosphate + Palmitoyl-ACP (n-C16:0ACP) -> Acyl carrier protein + 1,2-dihexadecanoyl-sn-glycerol 3-phosphate  (cytosol)

23. CDP-diacylglycerol synthetase (n-C16:0) (DASYN160), EC 2.7.7.41
   CTP + H+ + 1,2-dihexadecanoyl-sn-glycerol 3-phosphate -> CDP-1,2-dihexadecanoylglycerol + Diphosphate  (cytosol)
   Genes: LRC_RS07275 [WP_014073811_1]

24. CDPPT160
   CDP-1,2-dihexadecanoylglycerol + Myo-Inositol -> CMP + H+ + Phosphatidyl 1D myo inositol  (cytosol)

25. Phosphatidylserine syntase (n-C16:0) (PSSA160), EC 2.7.8.8
   CDP-1,2-dihexadecanoylglycerol + L-Serine -> CMP + H+ + Phosphatidylserine (dihexadecanoyl, n-C16:0)  (cytosol)
   Genes: LRC_RS04350 [WP_014073300_1]

26. Phosphatidylserine decarboxylase (n-C16:0) (PSD160), EC 4.1.1.65
   H+ + Phosphatidylserine (dihexadecanoyl, n-C16:0) -> CO2 + Phosphatidylethanolamine (dihexadecanoyl, n-C16:0)  (cytosol)

27. Acyl-(acyl carrier protein):phosphate acyltransferase (C16:1) (ACPPAT161)
   H+ + Cis-hexadec-9-enoyl-[acyl-carrier protein] (n-C16:1) + Phosphate -> Acyl carrier protein + Hexadecanoyl-phosphate (n-C16:1)  (cytosol)
   Genes: plsX [WP_041820009_1]

28. Acyl-phosphate:glycerol-3-phosphate acyltransferase (C16:1) (APG3PAT161)
   Glycerol 3-phosphate + Hexadecanoyl-phosphate (n-C16:1) -> 1-hexadec-9-enoyl-sn-glycerol 3-phosphate + H+ + Phosphate  (cytosol)
   Genes: WP_003693918.1

29. 1-hexadec-7-enoyl-sn-glycerol 3-phosphate O-acyltransferase (n-C16:1) (AGPAT161), EC 2.3.1.51
   1-hexadec-9-enoyl-sn-glycerol 3-phosphate + Cis-hexadec-9-enoyl-[acyl-carrier protein] (n-C16:1) -> Acyl carrier protein + 1,2-dihexadec-9-enoyl-sn-glycerol 3-phosphate  (cytosol)

30. CDP-diacylglycerol synthetase (n-C16:1) (DASYN161), EC 2.7.7.41
   CTP + H+ + 1,2-dihexadec-9-enoyl-sn-glycerol 3-phosphate -> CDP-1,2-dihexadec-9-enoylglycerol + Diphosphate  (cytosol)
   Genes: LRC_RS07275 [WP_014073811_1]

31. Phosphatidylserine syntase (n-C16:1) (PSSA161), EC 2.7.8.8
   CDP-1,2-dihexadec-9-enoylglycerol + L-Serine -> CMP + H+ + Phosphatidylserine (dihexadec-9-enoyl, n-C16:1)  (cytosol)

32. Phosphatidylserine decarboxylase (n-C16:1) (PSD161), EC 4.1.1.65
   H+ + Phosphatidylserine (dihexadec-9-enoyl, n-C16:1) -> CO2 + Phosphatidylethanolamine (dihexadec-9enoyl, n-C16:1)  (cytosol)

33. Acyl-(acyl carrier protein):phosphate acyltransferase (C18:0) (ACPPAT180)
   H+ + Octadecanoyl-ACP (n-C18:0ACP) + Phosphate -> Acyl carrier protein + Octadecanoyl-phosphate (n-C18:0)  (cytosol)
   Genes: plsX [WP_041820009_1]

34. Acyl-phosphate:glycerol-3-phosphate acyltransferase (C18:0) (APG3PAT180)
   Glycerol 3-phosphate + Octadecanoyl-phosphate (n-C18:0) -> 1-octadecanoyl-sn-glycerol 3-phosphate + H+ + Phosphate  (cytosol)
   Genes: WP_003693918.1

35. 1-octadecanoyl-sn-glycerol 3-phosphate O-acyltransferase (n-C18:0) (AGPAT180), EC 2.3.1.51
   1-octadecanoyl-sn-glycerol 3-phosphate + Octadecanoyl-ACP (n-C18:0ACP) -> Acyl carrier protein + 1,2-dioctadecanoyl-sn-glycerol 3-phosphate  (cytosol)

36. CDP-diacylglycerol synthetase (n-C18:0) (DASYN180), EC 2.7.7.41
   CTP + H+ + 1,2-dioctadecanoyl-sn-glycerol 3-phosphate -> CDP-1,2-dioctadecanoylglycerol + Diphosphate  (cytosol)
   Genes: LRC_RS07275 [WP_014073811_1]

37. Phosphatidylserine syntase (n-C18:0) (PSSA180), EC 2.7.8.8
   CDP-1,2-dioctadecanoylglycerol + L-Serine -> CMP + H+ + Phosphatidylserine (dioctadecanoyl, n-C18:0)  (cytosol)
   Genes: LRC_RS04350 [WP_014073300_1]

38. Phosphatidylserine decarboxylase (n-C18:0) (PSD180), EC 4.1.1.65
   H+ + Phosphatidylserine (dioctadecanoyl, n-C18:0) -> CO2 + Phosphatidylethanolamine (dioctadecanoyl, n-C18:0)  (cytosol)

39. Acyl-(acyl carrier protein):phosphate acyltransferase (C18:1) (ACPPAT181)
   H+ + Cis-octadec-11-enoyl-[acyl-carrier protein] (n-C18:1) + Phosphate -> Acyl carrier protein + Octadecanoyl-phosphate (n-C18:1)  (cytosol)
   Genes: plsX [WP_041820009_1]

40. Acyl-phosphate:glycerol-3-phosphate acyltransferase (C18:1) (APG3PAT181)
   Glycerol 3-phosphate + Octadecanoyl-phosphate (n-C18:1) -> 1-octadec-11-enoyl-sn-glycerol 3-phosphate + H+ + Phosphate  (cytosol)
   Genes: WP_003693918.1

41. 1-octadec-7-enoyl-sn-glycerol 3-phosphate O-acyltransferase (n-C18:1) (AGPAT181), EC 2.3.1.51
   1-octadec-11-enoyl-sn-glycerol 3-phosphate + Cis-octadec-11-enoyl-[acyl-carrier protein] (n-C18:1) -> Acyl carrier protein + 1,2-dioctadec-11-enoyl-sn-glycerol 3-phosphate  (cytosol)

42. CDP-diacylglycerol synthetase (n-C18:1) (DASYN181), EC 2.7.7.41
   CTP + H+ + 1,2-dioctadec-11-enoyl-sn-glycerol 3-phosphate -> CDP-1,2-dioctadec-11-enoylglycerol + Diphosphate  (cytosol)
   Genes: LRC_RS07275 [WP_014073811_1]

43. CDP-Diacylglycerol pyrophostatase (n-C18:1) (CDAPPA181), EC 3.6.1.26
   CDP-1,2-dioctadec-11-enoylglycerol + H2O -> CMP + 2 H+ + 1,2-dioctadec-11-enoyl-sn-glycerol 3-phosphate  (cytosol)

44. Diacylglycerol kinase (n-C12:0) (DAGK120)
   1,2-Diacyl-sn-glycerol (didodecanoyl, n-C12:0) + ATP -> ADP + H+ + 1,2-didodecanoyl-sn-glycerol 3-phosphate  (cytosol)
   Genes: LRC_RS02735 [WP_014073051_1] or LRC_RS06030 [WP_014073603_1]

45. Diacylglycerol kinase (n-C14:0) (DAGK140)
   1,2-Diacyl-sn-glycerol (ditetradecanoyl, n-C14:0) + ATP -> ADP + H+ + 1,2-ditetradecanoyl-sn-glycerol 3-phosphate  (cytosol)
   Genes: LRC_RS02735 [WP_014073051_1] or LRC_RS06030 [WP_014073603_1]

46. Diacylglycerol kinase (n-C14:1) (DAGK141)
   1,2-Diacyl-sn-glycerol (ditetradec-7-enoyl, n-C14:1) + ATP -> ADP + H+ + 1,2-ditetradec-7-enoyl-sn-glycerol 3-phosphate  (cytosol)
   Genes: LRC_RS02735 [WP_014073051_1]

47. Diacylglycerol kinase (n-C16:0) (DAGK160), EC 2.7.1.107
   1,2-Diacyl-sn-glycerol (dihexadecanoyl, n-C16:0) + ATP -> ADP + H+ + 1,2-dihexadecanoyl-sn-glycerol 3-phosphate  (cytosol)
   Genes: LRC_RS02735 [WP_014073051_1] or LRC_RS06030 [WP_014073603_1]

48. Diacylglycerol kinase (n-C16:1) (DAGK161)
   1,2-Diacyl-sn-glycerol (dihexadec-9-enoyl, n-C16:1) + ATP -> ADP + H+ + 1,2-dihexadec-9-enoyl-sn-glycerol 3-phosphate  (cytosol)
   Genes: LRC_RS02735 [WP_014073051_1] or LRC_RS06030 [WP_014073603_1]

49. Diacylglycerol kinase (n-C18:0) (DAGK180)
   1,2-Diacyl-sn-glycerol (dioctadecanoyl, n-C18:0) + ATP -> ADP + H+ + 1,2-dioctadecanoyl-sn-glycerol 3-phosphate  (cytosol)
   Genes: LRC_RS02735 [WP_014073051_1] or LRC_RS06030 [WP_014073603_1]

50. Diacylglycerol kinase (n-C18:1) (DAGK181)
   1,2-Diacyl-sn-glycerol (dioctadec-11-enoyl, n-C18:1) + ATP -> ADP + H+ + 1,2-dioctadec-11-enoyl-sn-glycerol 3-phosphate  (cytosol)
   Genes: LRC_RS02735 [WP_014073051_1] or LRC_RS06030 [WP_014073603_1]

51. Lysophospholipase L2 (2-acylglycerophosphotidate, n-C14:0) (LPLIPAL2A140), EC 3.1.1.5
   2-tetradecanoyl-sn-glycerol 3-phosphate + H2O -> Glycerol 3-phosphate + 2 H+ + Tetradecanoate (n-C14:0)  (cytosol)
   Genes: WP_014072877.1

52. Glycerol-3-phosphate acyltransferase (C12:0) (G3PAT120), EC 2.3.1.15
   Dodecanoyl-ACP (n-C12:0ACP) + Glycerol 3-phosphate -> 1-dodecanoyl-sn-glycerol 3-phosphate + Acyl carrier protein  (cytosol)
   Genes: plsX [WP_041820009_1]

53. Glycerol-3-phosphate acyltransferase (C14:0) (G3PAT140), EC 2.3.1.15
   Glycerol 3-phosphate + Myristoyl-ACP (n-C14:0ACP) -> 1-tetradecanoyl-sn-glycerol 3-phosphate + Acyl carrier protein  (cytosol)
   Genes: plsX [WP_041820009_1]

54. Glycerol-3-phosphate acyltransferase (C16:0) (G3PAT160), EC 2.3.1.15
   Glycerol 3-phosphate + Palmitoyl-ACP (n-C16:0ACP) -> 1-hexadecanoyl-sn-glycerol 3-phosphate + Acyl carrier protein  (cytosol)
   Genes: WP_003693918.1 or plsX [WP_041820009_1]

55. Glycerol-3-phosphate acyltransferase (C16:1) (G3PAT161), EC 2.3.1.15
   Glycerol 3-phosphate + Cis-hexadec-9-enoyl-[acyl-carrier protein] (n-C16:1) -> 1-hexadec-9-enoyl-sn-glycerol 3-phosphate + Acyl carrier protein  (cytosol)
   Genes: WP_003693918.1 or plsX [WP_041820009_1]

56. Glycerol-3-phosphate acyltransferase (C18:0) (G3PAT180), EC 2.3.1.15
   Glycerol 3-phosphate + Octadecanoyl-ACP (n-C18:0ACP) -> 1-octadecanoyl-sn-glycerol 3-phosphate + Acyl carrier protein  (cytosol)
   Genes: WP_003693918.1 or plsX [WP_041820009_1]

57. Glycerol-3-phosphate acyltransferase (C18:1) (G3PAT181), EC 2.3.1.15
   Glycerol 3-phosphate + Cis-octadec-11-enoyl-[acyl-carrier protein] (n-C18:1) -> 1-octadec-11-enoyl-sn-glycerol 3-phosphate + Acyl carrier protein  (cytosol)
   Genes: WP_003693918.1 or plsX [WP_041820009_1]

58. Glycerol-3-phosphate dehydrogenase (NAD) (G3PD1), EC 1.1.1.94
   Glycerol 3-phosphate + NAD+ <-> Dihydroxyacetone phosphate + H+ + NADH  (cytosol)
   Genes: LRC_RS03660 [WP_014073203_1]

59. Lysophospholipase L2 (2-acylglycerophosphotidate, n-C14:1) (LPLIPAL2A141), EC 3.1.1.5
   2-tetradec-7-enoyl-sn-glycerol 3-phosphate + H2O -> Glycerol 3-phosphate + 2 H+ + Tetradecenoate (n-C14:1)  (cytosol)
   Genes: WP_014072877.1

60. Lysophospholipase L2 (2-acylglycerophosphotidate, n-C16:0) (LPLIPAL2A160), EC 3.1.1.5
   2-hexadecanoyl-sn-glycerol 3-phosphate + H2O -> Glycerol 3-phosphate + 2 H+ + Hexadecanoate (n-C16:0)  (cytosol)
   Genes: WP_014072877.1

61. Lysophospholipase L2 (2-acylglycerophosphotidate, n-C16:1) (LPLIPAL2A161)
   2-hexadec-9-enoyl-sn-glycerol 3-phosphate + H2O -> Glycerol 3-phosphate + 2 H+ + Hexadecenoate (n-C16:1)  (cytosol)
   Genes: WP_014072877.1

62. Lysophospholipase L2 (2-acylglycerophosphotidate, n-C18:0) (LPLIPAL2A180), EC 3.1.1.5
   2-octadecanoyl-sn-glycerol 3-phosphate + H2O -> Glycerol 3-phosphate + 2 H+ + Octadecanoate (n-C18:0)  (cytosol)
   Genes: WP_014072877.1

63. Lysophospholipase L2 (2-acylglycerophosphotidate, n-C18:1) (LPLIPAL2A181)
   2-octadec-11-enoyl-sn-glycerol 3-phosphate + H2O -> Glycerol 3-phosphate + 2 H+ + Octadecenoate (n-C18:1)  (cytosol)
   Genes: WP_014072877.1

64. 2-acyl-glycerophospho-ethanolamine acyltransferase (n-C18:1) (2AGPEAT181)
   2-Acyl-sn-glycero-3-phosphoethanolamine (n-C18:1) + ATP + Octadecenoate (n-C18:1) -> AMP + Phosphatidylethanolamine (dioctadec-11-enoyl, n-C18:1) + Diphosphate  (cytosol)

65. Lysophospholipase L2 (2-acylglycerophosphoethanolamine, n-C14:0) (LPLIPAL2E140)
   2-Acyl-sn-glycero-3-phosphoethanolamine (n-C14:0) + H2O -> Sn-Glycero-3-phosphoethanolamine + H+ + Tetradecanoate (n-C14:0)  (cytosol)
   Genes: WP_014072877.1

66. Glycerophosphodiester phosphodiesterase (Glycerophosphoethanolamine) (GPDDA2), EC 3.1.4.46
   Sn-Glycero-3-phosphoethanolamine + H2O -> Ethanolamine + Glycerol 3-phosphate + H+  (cytosol)
   Genes: LRC_RS08770 [WP_014074077_1] or WP_041820032.1

67. Lysophospholipase L2 (2-acylglycerophosphoethanolamine, n-C16:0) (LPLIPAL2E160), EC 3.1.1.5
   2-Acyl-sn-glycero-3-phosphoethanolamine (n-C16:0) + H2O -> Sn-Glycero-3-phosphoethanolamine + H+ + Hexadecanoate (n-C16:0)  (cytosol)
   Genes: WP_014072877.1

68. Lysophospholipase L2 (2-acylglycerophosphoethanolamine, n-C16:1) (LPLIPAL2E161)
   2-Acyl-sn-glycero-3-phosphoethanolamine (n-C16:1) + H2O -> Sn-Glycero-3-phosphoethanolamine + H+ + Hexadecenoate (n-C16:1)  (cytosol)
   Genes: WP_014072877.1

69. Lysophospholipase L2 (2-acylglycerophosphoethanolamine, n-C18:0) (LPLIPAL2E180), EC 3.1.1.5
   2-Acyl-sn-glycero-3-phosphoethanolamine (n-C18:0) + H2O -> Sn-Glycero-3-phosphoethanolamine + H+ + Octadecanoate (n-C18:0)  (cytosol)
   Genes: WP_014072877.1

70. Lysophospholipase L2 (2-acylglycerophosphoglycerol, n-C12:0) (LPLIPAL2G120)
   2-Acyl-sn-glycero-3-phosphoglycerol (n-C12:0) + H2O -> Dodecanoate (n-C12:0) + Glycerophosphoglycerol + H+  (cytosol)
   Genes: WP_014072877.1

71. Glycerophosphodiester phosphodiesterase (Glycerophosphoglycerol) (GPDDA4), EC 3.1.4.46
   Glycerophosphoglycerol + H2O -> Glycerol + Glycerol 3-phosphate + H+  (cytosol)
   Genes: LRC_RS08770 [WP_014074077_1] or WP_041820032.1

72. Phosphatidate phosphatase (periplasmic, n-C12:0) (PAPA120pp)
   H2O + 1,2-didodecanoyl-sn-glycerol 3-phosphate -> 1,2-Diacyl-sn-glycerol (didodecanoyl, n-C12:0) + Phosphate  (periplasm)

73. Phosphatidate phosphatase (periplasmic, n-C14:0) (PAPA140pp)
   H2O + 1,2-ditetradecanoyl-sn-glycerol 3-phosphate -> 1,2-Diacyl-sn-glycerol (ditetradecanoyl, n-C14:0) + Phosphate  (periplasm)

74. Phosphatidate phosphatase (periplasmic, n-C14:1) (PAPA141pp)
   H2O + 1,2-ditetradec-7-enoyl-sn-glycerol 3-phosphate -> 1,2-Diacyl-sn-glycerol (ditetradec-7-enoyl, n-C14:1) + Phosphate  (periplasm)

75. Phosphatidate phosphatase (periplasmic, n-C16:0) (PAPA160pp), EC 3.1.3.4
   H2O + 1,2-dihexadecanoyl-sn-glycerol 3-phosphate -> 1,2-Diacyl-sn-glycerol (dihexadecanoyl, n-C16:0) + Phosphate  (periplasm)

76. Phosphatidate phosphatase (periplasmic, n-C16:1) (PAPA161pp)
   H2O + 1,2-dihexadec-9-enoyl-sn-glycerol 3-phosphate -> 1,2-Diacyl-sn-glycerol (dihexadec-9-enoyl, n-C16:1) + Phosphate  (periplasm)

77. Phosphatidate phosphatase (periplasmic, n-C18:0) (PAPA180pp)
   H2O + 1,2-dioctadecanoyl-sn-glycerol 3-phosphate -> 1,2-Diacyl-sn-glycerol (dioctadecanoyl, n-C18:0) + Phosphate  (periplasm)

78. Phosphatidate phosphatase (periplasmic, n-C18:1) (PAPA181pp)
   H2O + 1,2-dioctadec-11-enoyl-sn-glycerol 3-phosphate -> 1,2-Diacyl-sn-glycerol (dioctadec-11-enoyl, n-C18:1) + Phosphate  (periplasm)

79. Phosphatidylglycerol phosphate phosphatase (periplasm, n-C14:0) (PGPP120pp), EC 3.1.3.27
   H2O + Phosphatidylglycerophosphate (didodecanoyl, n-C12:0) -> Phosphatidylglycerol (didodecanoyl, n-C12:0) + Phosphate  (periplasm)

80. Phospholipase A1 (phosphatidylglycerol, n-C12:0) (periplasm) (PLIPA1G120pp)
   H2O + Phosphatidylglycerol (didodecanoyl, n-C12:0) -> 2-Acyl-sn-glycero-3-phosphoglycerol (n-C12:0) + Dodecanoate (n-C12:0) + H+  (periplasm)

81. Phospholipase A1 (phosphatidate, n-C14:0) (periplasm) (PLIPA1A140pp), EC 3.1.1.32
   H2O + 1,2-ditetradecanoyl-sn-glycerol 3-phosphate -> 2-tetradecanoyl-sn-glycerol 3-phosphate + Tetradecanoate (n-C14:0)  (periplasm)

82. Phospholipase A1 (phosphatidate, n-C14:1) (periplasm) (PLIPA1A141pp), EC 3.1.1.32
   H2O + 1,2-ditetradec-7-enoyl-sn-glycerol 3-phosphate -> 2-tetradec-7-enoyl-sn-glycerol 3-phosphate + Tetradecenoate (n-C14:1)  (periplasm)

83. Phospholipase A1 (phosphatidate, n-C16:0) (periplasm) (PLIPA1A160pp), EC 3.1.1.32
   H2O + 1,2-dihexadecanoyl-sn-glycerol 3-phosphate -> 2-hexadecanoyl-sn-glycerol 3-phosphate + Hexadecanoate (n-C16:0)  (periplasm)

84. Phospholipase A1 (phosphatidate, n-C16:1) (periplasm) (PLIPA1A161pp)
   H2O + 1,2-dihexadec-9-enoyl-sn-glycerol 3-phosphate -> 2-hexadec-9-enoyl-sn-glycerol 3-phosphate + Hexadecenoate (n-C16:1)  (periplasm)

85. Phospholipase A1 (phosphatidate, n-C18:0) (periplasm) (PLIPA1A180pp), EC 3.1.1.32
   H2O + 1,2-dioctadecanoyl-sn-glycerol 3-phosphate -> 2-octadecanoyl-sn-glycerol 3-phosphate + Octadecanoate (n-C18:0)  (periplasm)

86. Phospholipase A1 (phosphatidate, n-C18:1) (periplasm) (PLIPA1A181pp)
   H2O + 1,2-dioctadec-11-enoyl-sn-glycerol 3-phosphate -> 2-octadec-11-enoyl-sn-glycerol 3-phosphate + Octadecenoate (n-C18:1)  (periplasm)

87. Phospholipase A1 (phosphatidylethanolamine, n-C12:0) (periplasm) (PLIPA1E120pp)
   H2O + Phosphatidylethanolamine (didodecanoyl, n-C12:0) -> 2-Acyl-sn-glycero-3-phosphoethanolamine (n-C12:0) + Dodecanoate (n-C12:0) + H+  (periplasm)

88. Phospholipase A1 (phosphatidylethanolamine, n-C14:0) (periplasm) (PLIPA1E140pp)
   H2O + Phosphatidylethanolamine (ditetradecanoyl, n-C14:0) -> 2-Acyl-sn-glycero-3-phosphoethanolamine (n-C14:0) + H+ + Tetradecanoate (n-C14:0)  (periplasm)

89. Phospholipase A1 (phosphatidylethanolamine, n-C16:0) (periplasm) (PLIPA1E160pp), EC 3.1.1.32
   H2O + Phosphatidylethanolamine (dihexadecanoyl, n-C16:0) -> 2-Acyl-sn-glycero-3-phosphoethanolamine (n-C16:0) + H+ + Hexadecanoate (n-C16:0)  (periplasm)

90. Phospholipase A1 (phosphatidylethanolamine, n-C16:1) (periplasm) (PLIPA1E161pp)
   H2O + Phosphatidylethanolamine (dihexadec-9enoyl, n-C16:1) -> 2-Acyl-sn-glycero-3-phosphoethanolamine (n-C16:1) + H+ + Hexadecenoate (n-C16:1)  (periplasm)

91. Phospholipase A1 (phosphatidylethanolamine, n-C18:0) (periplasm) (PLIPA1E180pp), EC 3.1.1.32
   H2O + Phosphatidylethanolamine (dioctadecanoyl, n-C18:0) -> 2-Acyl-sn-glycero-3-phosphoethanolamine (n-C18:0) + H+ + Octadecanoate (n-C18:0)  (periplasm)

92. Phospholipase A1 (phosphatidylethanolamine, n-C18:1) (periplasm) (PLIPA1E181pp)
   H2O + Phosphatidylethanolamine (dioctadec-11-enoyl, n-C18:1) -> 2-Acyl-sn-glycero-3-phosphoethanolamine (n-C18:1) + H+ + Octadecenoate (n-C18:1)  (periplasm)

93. Sulfite reductase (SO3R)
   5 H+ + 3 NADH + Sulfite -> 3 H2O + Hydrogen sulfide + 3 NAD+  (cytosol)